One subsystem of Lactobacillus rhamnosus strain Lrh2 (Tjmoutinho/Lactobacillus), a genome-scale metabolic model of Lacticaseibacillus rhamnosus: 20 reactions and 21 genes.
The model file names no subsystems; reactions are grouped by the subsystem or pathway that their identifiers have in BiGG, VMH, KEGG or MetaCyc, so a group may be only a fragment of its pathway.

1. ATP:L-aspartate 4-phosphotransferase, EC 2.7.2.4
   ATP + L-Aspartate <-> ADP + 4-Phospho-L-aspartate  (cytosol)
   Genes: 47715_._163_._peg_._1211 or 47715_._163_._peg_._640 or 47715_._163_._peg_._733

2. L-Aspartate-4-semialdehyde:NADP+ oxidoreductase (phosphorylating), EC 1.2.1.11
   NADPH + H+ + 4-Phospho-L-aspartate -> NADP + Phosphate + L-Aspartate4-semialdehyde  (cytosol)
   Genes: 47715_._163_._peg_._1209 or 47715_._163_._peg_._1209

3. L-Homoserine:NAD+ oxidoreductase, EC 1.1.1.3
   NAD + L-Homoserine <-> NADH + H+ + L-Aspartate4-semialdehyde  (cytosol)
   Genes: 47715_._163_._peg_._639 or 47715_._163_._peg_._639

4. L-Homoserine:NADP+ oxidoreductase, EC 1.1.1.3
   NADP + L-Homoserine <-> NADPH + H+ + L-Aspartate4-semialdehyde  (cytosol)
   Genes: 47715_._163_._peg_._639 or 47715_._163_._peg_._639

5. ATP:(R)-glycerate 3-phosphotransferase, EC 2.7.1.31
   ATP + Glycerate <-> ADP + H+ + 3-Phosphoglycerate  (cytosol)
   Genes: 47715_._163_._peg_._3197

6. 3-Phospho-D-glycerate:NAD+ 2-oxidoreductase, EC 1.1.1.95
   NAD + 3-Phosphoglycerate <-> NADH + H+ + 3-Phosphonooxypyruvate  (cytosol)
   Genes: 47715_._163_._peg_._1868

7. D-Glycerate:NADP+ 2-oxidoreductase, EC 1.1.1.79, 1.1.1.81
   NADP + Glycerate <-> NADPH + H+ + Hydroxypyruvate  (cytosol)
   Genes: 47715_._163_._peg_._3092 or 47715_._163_._peg_._3092

8. D-Glycerate:NAD+ 2-oxidoreductase, EC 1.1.1.26, 1.1.1.29, 1.1.1.81
   NAD + Glycerate <-> NADH + H+ + Hydroxypyruvate  (cytosol)
   Genes: 47715_._163_._peg_._3092 or 47715_._163_._peg_._3092 or 47715_._163_._peg_._3092

9. ATP:L-homoserine O-phosphotransferase, EC 2.7.1.39
   ATP + L-Homoserine <-> ADP + H+ + O-Phospho-L-homoserine  (cytosol)
   Genes: 47715_._163_._peg_._637

10. O-phospho-L-homoserine phosphate-lyase (adding water;L-threonine-forming), EC 4.2.3.1, 4.2.99.2
   H2O + O-Phospho-L-homoserine -> Phosphate + L-Threonine  (cytosol)
   Genes: 47715_._163_._peg_._638

11. rxn12191, EC 1.1.1.-, 1.1.1.1
   NADP + Choline <-> NADPH + H+ + Betaine aldehyde  (cytosol)
   Genes: 47715_._163_._peg_._2537 or 47715_._163_._peg_._3174

12. choline dehydrogenase, EC 1.1.1.1
   NAD + Choline <-> NADH + H+ + Betaine aldehyde  (cytosol)
   Genes: 47715_._163_._peg_._2537 or 47715_._163_._peg_._3174

13. L-cystathionine cysteine-lyase (deaminating; 2-oxobutanoate-forming), EC 4.4.1.1
   H2O + Cystathionine -> NH3 + L-Cysteine + 2-Oxobutyrate  (cytosol)
   Genes: 47715_._163_._peg_._383

14. S-Adenosyl-L-methionine:glycine N-methyltransferase, EC 2.1.1.156, 2.1.1.162, 2.1.1.20
   S-Adenosyl-homocysteine + H+ + Sarcosine -> S-Adenosyl-L-methionine + Glycine  (cytosol)

15. 5,10-Methylenetetrahydrofolate:glycine hydroxymethyltransferase, EC 2.1.2.1
   H2O + Glycine + 5-10-Methylenetetrahydrofolate <-> L-Serine + Tetrahydrofolate  (cytosol)
   Genes: 47715_._163_._peg_._210

16. L-serine ammonia-lyase, EC 4.2.1.13, 4.3.1.17, 4.3.1.19
   L-Serine -> NH3 + Pyruvate  (cytosol)
   Genes: 47715_._163_._peg_._1051 and 47715_._163_._peg_._1052

17. L-serine hydro-lyase [adding 1-C-(indol-3-yl)glycerol 3-phosphate; L-tryptophan and glyceraldehyde-3-phosphate-forming], EC 4.2.1.20
   L-Serine + Indoleglycerol phosphate -> H2O + L-Tryptophan + Glyceraldehyde3-phosphate  (cytosol)
   Genes: 47715_._163_._peg_._1230 and 47715_._163_._peg_._1231

18. S-aminomethyldihydrolipoylprotein:(6S)-tetrahydrofolate aminomethyltransferase (ammonia-forming), EC 2.1.2.10
   Tetrahydrofolate + S-Aminomethyldihydrolipoylprotein -> NH3 + 5-10-Methylenetetrahydrofolate + Dihydrolipolprotein  (cytosol)
   Genes: 47715_._163_._peg_._3152 or 47715_._163_._peg_._1442

19. dihydrolipoylprotein:NAD+ oxidoreductase, EC 1.8.1.4
   NAD + Dihydrolipolprotein <-> NADH + H+ + Lipoylprotein  (cytosol)
   Genes: 47715_._163_._peg_._3152 or 47715_._163_._peg_._3152

20. L-Arginine:glycine amidinotransferase, EC 2.1.4.1
   Glycine + L-Arginine <-> Ornithine + Glycocyamine  (cytosol)
   Genes: 47715_._163_._peg_._857

Genes: 47715_._163_._peg_._1051, 47715_._163_._peg_._1052, 47715_._163_._peg_._3152, 47715_._163_._peg_._1211, 47715_._163_._peg_._640, 47715_._163_._peg_._733, 47715_._163_._peg_._3197, 47715_._163_._peg_._210, 47715_._163_._peg_._639, 47715_._163_._peg_._1209, 47715_._163_._peg_._3092, 47715_._163_._peg_._637, 47715_._163_._peg_._857, 47715_._163_._peg_._2537, 47715_._163_._peg_._3174, 47715_._163_._peg_._638, 47715_._163_._peg_._1868, 47715_._163_._peg_._1442, 47715_._163_._peg_._383, 47715_._163_._peg_._1230, 47715_._163_._peg_._1231

Subsystem: Glycine, serine and threonine metabolism